One subsystem of KBase model GCF_001442535.1, a genome-scale metabolic model of Lysobacter antibioticus: 24 reactions and 24 genes.
The model file names no subsystems; reactions are grouped by the subsystem or pathway that their identifiers have in BiGG, VMH, KEGG or MetaCyc, so a group may be only a fragment of its pathway.

reaction | equation | compartment | EC | gene rule | PMID
(2S,3S)-3-hydroxy-2-methylbutanoyl-CoA:NAD+ oxidoreductase | NAD + 2-methyl-3-hydroxy-butyryl-CoA <=> NADH + H+ + 2-Methylacetoacetyl-CoA | cytosol | 1.1.1.178, 1.1.1.35 | GLA29479_RS16235 and GLA29479_RS10610 and GLA29479_RS12365 and GLA29479_RS21665 | -
acetyl-CoA:propanoyl-CoA 2-C-acetyltransferase | Acetyl-CoA + Propionyl-CoA <=> CoA + 2-Methylacetoacetyl-CoA | cytosol | 2.3.1.16, 2.3.1.9 | GLA29479_RS00015 and GLA29479_RS12370 and GLA29479_RS16970 | -
2-methylpropanoyl-CoA:enzyme N6-(dihydrolipoyl)lysine S-(2-methylpropanoyl)transferase | Dihydrolipoamide + Isobutyryl-CoA <=> CoA + S-(2-Methylpropionyl)-dihydrolipoamide | cytosol | 2.3.1.168 | GLA29479_RS09475 | -
rxn07431 | Lipoamide + 2-Methyl-1-hydroxypropyl-TPP <=> TPP + S-(2-Methylpropionyl)-dihydrolipoamide | cytosol | 1.2.4.4 | GLA29479_RS09465 and GLA29479_RS07235 and GLA29479_RS09470 | -
rxn07434 | TPP + H+ + 3MOP => CO2 + 2-Methyl-1-hydroxybutyl-TPP | cytosol | 1.2.4.4 | GLA29479_RS09465 and GLA29479_RS07235 and GLA29479_RS09470 | -
rxn07435 | Lipoamide + 2-Methyl-1-hydroxybutyl-TPP <=> TPP + S-(2-Methylbutanoyl)-dihydrolipoamide-E | cytosol | 1.2.4.4 | GLA29479_RS09465 and GLA29479_RS07235 and GLA29479_RS09470 | -
rxn07433 | Lipoamide + 3-Methyl-1-hydroxybutyl-TPP <=> TPP + S-(3-Methylbutanoyl)-dihydrolipoamide-E | cytosol | 1.2.4.4 | GLA29479_RS09465 and GLA29479_RS07235 and GLA29479_RS09470 | -
rxn07430 | TPP + H+ + 3-Methyl-2-oxobutanoate => CO2 + 2-Methyl-1-hydroxypropyl-TPP | cytosol | 1.2.4.4 | GLA29479_RS09465 and GLA29479_RS07235 and GLA29479_RS09470 | -
rxn07432 | TPP + H+ + 4MOP <=> CO2 + 3-Methyl-1-hydroxybutyl-TPP | cytosol | 1.2.4.4 | GLA29479_RS09465 and GLA29479_RS07235 and GLA29479_RS09470 | -
3-methylbutanoyl-CoA:enzyme N6-(dihydrolipoyl)lysine S-(3-methylbutanoyl)transferase | Dihydrolipoamide + Isovaleryl-CoA <=> CoA + S-(3-Methylbutanoyl)-dihydrolipoamide-E | cytosol | 2.3.1.168 | GLA29479_RS09475 | -
(S)-2-methylbutanoyl-CoA:enzyme N6-(dihydrolipoyl)lysine S-(2-methylbutanoyl)transferase | Dihydrolipoamide + 2-Methylbutyryl-CoA <=> CoA + S-(2-Methylbutanoyl)-dihydrolipoamide-E | cytosol | 2.3.1.168 | GLA29479_RS09475 | -
(S)-3-Hydroxy-3-methylglutaryl-CoA hydro-lyase (trans-3-methylglutaconyl-CoA-forming) | HMG-CoA <=> H2O + 3-Methylglutaconyl-CoA | cytosol | 4.2.1.18 | GLA29479_RS16280 | -
3-Methylcrotonoyl-CoA:carbon-dioxide ligase (ADP-forming) | ATP + H2CO3 + Dimethylacryloyl-CoA <=> ADP + Phosphate + H+ + 3-Methylglutaconyl-CoA | cytosol | 6.4.1.4 | GLA29479_RS16270 or (GLA29479_RS16340 and GLA29479_RS17405) | -
L-Isoleucine:2-oxoglutarate aminotransferase | 2-Oxoglutarate + L-Isoleucine <=> L-Glutamate + 3MOP | cytosol | 2.6.1.42 | GLA29479_RS23315 and GLA29479_RS15330 | -
L-Valine:2-oxoglutarate aminotransferase | 2-Oxoglutarate + L-Valine <=> L-Glutamate + 3-Methyl-2-oxobutanoate | cytosol | 2.6.1.42, 2.6.1.6 | GLA29479_RS23315 and GLA29479_RS15330 | -
L-Leucine:2-oxoglutarate aminotransferase | 2-Oxoglutarate + L-Leucine <=> L-Glutamate + 4MOP | cytosol | 2.6.1.42, 2.6.1.6, 2.6.1.67 | GLA29479_RS23315 and GLA29479_RS15330 | -
L-leucine:NAD+ oxidoreductase(deaminating) | H2O + NAD + L-Leucine <=> NADH + NH3 + H+ + 4MOP | cytosol | 1.4.1.9 | GLA29479_RS00035 | -
L-Valine:NAD+ oxidoreductase(deaminating) | H2O + NAD + L-Valine <=> NADH + NH3 + H+ + 3-Methyl-2-oxobutanoate | cytosol | 1.4.1.-, 1.4.1.23, 1.4.1.9 | GLA29479_RS00035 | -
(S)-3-Hydroxyisobutyryl-CoA hydro-lyase | H2O + Methacrylyl-CoA <=> (S)-3-Hydroxyisobutyryl-CoA | cytosol | 4.2.1.17 | GLA29479_RS10610 or (GLA29479_RS06740 and GLA29479_RS12365 and GLA29479_RS06710 and GLA29479_RS21665) | -
(S)-3-Hydroxyisobutyryl-CoA hydrolase | H2O + (S)-3-Hydroxyisobutyryl-CoA => CoA + H+ + 3-Hydroxyisobutyrate | cytosol | 3.1.2.4 | GLA29479_RS10615 | -
(2S,3S)-3-Hydroxy-2-methylbutanoyl-CoA hydro-liase | 2-methyl-3-hydroxy-butyryl-CoA <=> H2O + Tiglyl-CoA | cytosol | 4.2.1.17 | (GLA29479_RS06740 and GLA29479_RS12365 and GLA29479_RS06710 and GLA29479_RS21665) or GLA29479_RS10610 | -
Branched-chain acyl-CoA dehydrogenase | FADH2 + Tiglyl-CoA => FAD + H+ + 2-Methylbutyryl-CoA | cytosol | 1.3.99.12 | GLA29479_RS10605 | -
3-Methylbutanoyl-CoA:(acceptor) 2,3-oxidoreductase | FADH2 + Dimethylacryloyl-CoA => FAD + H+ + Isovaleryl-CoA | cytosol | 1.3.8.4, 1.3.99.10, 1.3.99.3 | GLA29479_RS00025 | -
(R)-Methylmalonyl-CoA CoA-carbonylmutase | L-methylmalonyl-CoA <=> Succinyl-CoA | cytosol | 5.4.99.2 | GLA29479_RS00050 | -

Genes: GLA29479_RS09465, GLA29479_RS07235, GLA29479_RS09470, GLA29479_RS10615, GLA29479_RS10605, GLA29479_RS16235, GLA29479_RS10610, GLA29479_RS12365, GLA29479_RS21665, GLA29479_RS09475, GLA29479_RS16280, GLA29479_RS23315, GLA29479_RS15330, GLA29479_RS00035, GLA29479_RS06740, GLA29479_RS06710, GLA29479_RS00025, GLA29479_RS00050, GLA29479_RS16270, GLA29479_RS16340, GLA29479_RS17405, GLA29479_RS00015, GLA29479_RS12370, GLA29479_RS16970

Subsystem: Valine, leucine and isoleucine degradation